# Efferocytosis - Pseudomonas ogarae F113
KEGG pathway pfe04148
Organism: Pseudomonas ogarae F113 (Prokaryotes > Bacteria > other Gammaproteobacteria > Pseudomonas)
Derived from the reference map by orthology, which does not show that the pathway is active here.
Class: Cellular Processes > Transport and catabolism

Genes:
speC (PSF113_0890): SpeC [K01581; EC 4.1.1.17]
PSF113_4802: Ubiquinol-cytochrome
